Pathway: Biosynthesis of amino acids - Acidovorax sacchari
KEGG pathway asah01230
Organism: Acidovorax sacchari (Prokaryotes > Bacteria > Betaproteobacteria > Acidovorax)
Projected from a reference pathway through KEGG orthologs, so not all of it need apply to this organism.
Only part of this genome's gene assignments is listed here.
Class: Pathway map

Lysine biosynthesis, succinyl-DAP pathway, aspartate => lysine (module M00016, complete in this genome):
Step 1: L-Aspartate => 4-Phospho-L-aspartate. Reaction R00480.
Step 2: 4-Phospho-L-aspartate => L-Aspartate 4-semialdehyde. L-Aspartate 4-semialdehyde + Orthophosphate + NADP+ <=> 4-Phospho-L-aspartate + NADPH + H+ (R02291, EC 1.2.1.11). Catalysed by aspartate-semialdehyde dehydrogenase: asd_1 (AVXHC19_12640).
Step 3: L-Aspartate 4-semialdehyde => (2S,4S)-4-Hydroxy-2,3,4,5-tetrahydrodipicolinate. L-Aspartate 4-semialdehyde + Pyruvate <=> (2S,4S)-4-Hydroxy-2,3,4,5-tetrahydrodipicolinate + H2O (R10147, EC 4.3.3.7). Catalysed by 4-hydroxy-tetrahydrodipicolinate synthase: AVXHC19_14910.
Step 4: (2S,4S)-4-Hydroxy-2,3,4,5-tetrahydrodipicolinate => 2,3,4,5-Tetrahydrodipicolinate. 2,3,4,5-Tetrahydrodipicolinate + NAD+ + H2O <=> (2S,4S)-4-Hydroxy-2,3,4,5-tetrahydrodipicolinate + NADH + H+ (R04198, EC 1.17.1.8). Catalysed by 4-hydroxy-tetrahydrodipicolinate reductase: dapB (AVXHC19_46350). Alternatively: 2,3,4,5-Tetrahydrodipicolinate + NADP+ + H2O <=> (2S,4S)-4-Hydroxy-2,3,4,5-tetrahydrodipicolinate + NADPH + H+ (R04199, EC 1.17.1.8). Catalysed by 4-hydroxy-tetrahydrodipicolinate reductase: dapB.
Step 5: 2,3,4,5-Tetrahydrodipicolinate => N-Succinyl-2-L-amino-6-oxoheptanedioate. Succinyl-CoA + 2,3,4,5-Tetrahydrodipicolinate + H2O <=> CoA + N-Succinyl-2-L-amino-6-oxoheptanedioate (R04365, EC 2.3.1.117). Catalysed by 2,3,4,5-tetrahydropyridine-2,6-dicarboxylate N-succinyltransferase: dapD (AVXHC19_28790).
Step 6: N-Succinyl-2-L-amino-6-oxoheptanedioate => N-Succinyl-LL-2,6-diaminoheptanedioate. N-Succinyl-LL-2,6-diaminoheptanedioate + 2-Oxoglutarate <=> N-Succinyl-2-L-amino-6-oxoheptanedioate + L-Glutamate (R04475, EC 2.6.1.17). Catalysed by N-succinyldiaminopimelate aminotransferase: dapC (AVXHC19_28780).
Step 7: N-Succinyl-LL-2,6-diaminoheptanedioate => LL-2,6-Diaminoheptanedioate. N-Succinyl-LL-2,6-diaminoheptanedioate + H2O <=> Succinate + LL-2,6-Diaminoheptanedioate (R02734, EC 3.5.1.18). Catalysed by succinyl-diaminopimelate desuccinylase: dapE (AVXHC19_28810).
Step 8: LL-2,6-Diaminoheptanedioate <=> meso-2,6-Diaminoheptanedioate (R02735, EC 5.1.1.7). Catalysed by diaminopimelate epimerase: dapF (AVXHC19_07710).
Step 9: meso-2,6-Diaminoheptanedioate => L-Lysine. meso-2,6-Diaminoheptanedioate <=> L-Lysine + CO2 (R00451, EC 4.1.1.20). Catalysed by diaminopimelate decarboxylase: lysA (AVXHC19_10080).

Valine/isoleucine biosynthesis, pyruvate => valine / 2-oxobutanoate => isoleucine (module M00019, complete in this genome):
Step 1: Pyruvate => (S)-2-Acetolactate. (S)-2-Acetolactate + CO2 <=> 2 Pyruvate (R00226, EC 2.2.1.6). Catalysed by acetolactate synthase I/III small subunit: ilvN (AVXHC19_22970).
Step 2: (S)-2-Acetolactate <=> 3-Hydroxy-3-methyl-2-oxobutanoic acid (R05071, EC 1.1.1.86). Catalysed by ketol-acid reductoisomerase: ilvC (AVXHC19_22980).
Step 3: 3-Hydroxy-3-methyl-2-oxobutanoic acid => (R)-2,3-Dihydroxy-3-methylbutanoate. (R)-2,3-Dihydroxy-3-methylbutanoate + NADP+ <=> 3-Hydroxy-3-methyl-2-oxobutanoic acid + NADPH + H+ (R04440, EC 1.1.1.86). Catalysed by ketol-acid reductoisomerase: ilvC.
* Alternative to steps 2-3: (S)-2-Acetolactate => (R)-2,3-Dihydroxy-3-methylbutanoate. (R)-2,3-Dihydroxy-3-methylbutanoate + NADP+ <=> (S)-2-Acetolactate + NADPH + H+ (R04439, EC 1.1.1.86). Catalysed by ketol-acid reductoisomerase: ilvC.
Step 4: (R)-2,3-Dihydroxy-3-methylbutanoate => 3-Methyl-2-oxobutanoic acid. (R)-2,3-Dihydroxy-3-methylbutanoate <=> 3-Methyl-2-oxobutanoic acid + H2O (R04441, EC 4.2.1.9). Catalysed by dihydroxy-acid dehydratase: ilvD (AVXHC19_16160).
Step 5: 3-Methyl-2-oxobutanoic acid <=> L-Valine. Reaction R01214.
Step 6: New starting compound: 2-Oxobutanoate => (S)-2-Aceto-2-hydroxybutanoate. Pyruvate + 2-Oxobutanoate <=> (S)-2-Aceto-2-hydroxybutanoate + CO2 (R08648, EC 2.2.1.6). Catalysed by acetolactate synthase I/III small subunit: ilvN.
Step 7: (S)-2-Aceto-2-hydroxybutanoate <=> (R)-3-Hydroxy-3-methyl-2-oxopentanoate (R05069, EC 1.1.1.86). Catalysed by ketol-acid reductoisomerase: ilvC.
Step 8: (R)-3-Hydroxy-3-methyl-2-oxopentanoate => (R)-2,3-Dihydroxy-3-methylpentanoate. (R)-2,3-Dihydroxy-3-methylpentanoate + NADP+ <=> (R)-3-Hydroxy-3-methyl-2-oxopentanoate + NADPH + H+ (R05068, EC 1.1.1.86). Catalysed by ketol-acid reductoisomerase: ilvC.
Step 9: (R)-2,3-Dihydroxy-3-methylpentanoate => (S)-3-Methyl-2-oxopentanoic acid. (R)-2,3-Dihydroxy-3-methylpentanoate <=> (S)-3-Methyl-2-oxopentanoic acid + H2O (R05070, EC 4.2.1.9). Catalysed by dihydroxy-acid dehydratase: ilvD.
Step 10: (S)-3-Methyl-2-oxopentanoic acid <=> L-Isoleucine. Reaction R02199.

Shikimate pathway, phosphoenolpyruvate + erythrose-4P => chorismate (module M00022, complete in this genome):
Step 1: Phosphoenolpyruvate + D-Erythrose 4-phosphate => 2-Dehydro-3-deoxy-D-arabino-heptonate 7-phosphate. Phosphoenolpyruvate + D-Erythrose 4-phosphate + H2O <=> 2-Dehydro-3-deoxy-D-arabino-heptonate 7-phosphate + Orthophosphate (R01826, EC 2.5.1.54). Catalysed by 3-deoxy-7-phosphoheptulonate synthase: AVXHC19_00310.
Step 2: 2-Dehydro-3-deoxy-D-arabino-heptonate 7-phosphate => 3-Dehydroquinate. 2-Dehydro-3-deoxy-D-arabino-heptonate 7-phosphate <=> 3-Dehydroquinate + Orthophosphate (R03083, EC 4.2.3.4). Catalysed by 3-dehydroquinate synthase: aroB (AVXHC19_10190).
Step 3: 3-Dehydroquinate => 3-Dehydroshikimate. 3-Dehydroquinate <=> 3-Dehydroshikimate + H2O (R03084, EC 4.2.1.10). Catalysed by 3-dehydroquinate dehydratase II: aroQ_1 (AVXHC19_17290), aroQ_2 (AVXHC19_29840).
Step 4: 3-Dehydroshikimate => Shikimate. Shikimate + NADP+ <=> 3-Dehydroshikimate + NADPH + H+ (R02413, EC 1.1.1.25). Catalysed by shikimate dehydrogenase: aroE (AVXHC19_08130).
Step 5: Shikimate => Shikimate 3-phosphate. Reaction R02412.
Step 6: Shikimate 3-phosphate => 5-O-(1-Carboxyvinyl)-3-phosphoshikimate. Reaction R03460.
Step 7: 5-O-(1-Carboxyvinyl)-3-phosphoshikimate => Chorismate. 5-O-(1-Carboxyvinyl)-3-phosphoshikimate <=> Chorismate + Orthophosphate (R01714, EC 4.2.3.5). Catalysed by chorismate synthase: aroC (AVXHC19_24270).

Histidine biosynthesis, PRPP => histidine (module M00026, complete in this genome):
Step 1: 5-Phospho-alpha-D-ribose 1-diphosphate => 1-(5-Phospho-D-ribosyl)-ATP. 1-(5-Phospho-D-ribosyl)-ATP + Diphosphate <=> ATP + 5-Phospho-alpha-D-ribose 1-diphosphate (R01071, EC 2.4.2.17). Catalysed by ATP phosphoribosyltransferase: hisG (AVXHC19_10400).
Step 2: 1-(5-Phospho-D-ribosyl)-ATP => Phosphoribosyl-AMP. Reaction R04035.
Step 3: Phosphoribosyl-AMP => 5-(5-Phospho-D-ribosylaminoformimino)-1-(5-phosphoribosyl)-imidazole-4-carboxamide. Phosphoribosyl-AMP + H2O <=> 5-(5-Phospho-D-ribosylaminoformimino)-1-(5-phosphoribosyl)-imidazole-4-carboxamide (R04037, EC 3.5.4.19). Catalysed by phosphoribosyl-AMP cyclohydrolase: hisI (AVXHC19_10640).
Step 4: 5-(5-Phospho-D-ribosylaminoformimino)-1-(5-phosphoribosyl)-imidazole-4-carboxamide <=> N-(5'-Phospho-D-1'-ribulosylformimino)-5-amino-1-(5''-phospho-D-ribosyl)-4-imidazolecarboxamide (R04640, EC 5.3.1.16). Catalysed by phosphoribosylformimino-5-aminoimidazole carboxamide ribotide isomerase: hisA (AVXHC19_10500).
Step 5: N-(5'-Phospho-D-1'-ribulosylformimino)-5-amino-1-(5''-phospho-D-ribosyl)-4-imidazolecarboxamide => D-erythro-1-(Imidazol-4-yl)glycerol 3-phosphate. N-(5'-Phospho-D-1'-ribulosylformimino)-5-amino-1-(5''-phospho-D-ribosyl)-4-imidazolecarboxamide + L-Glutamine <=> D-erythro-1-(Imidazol-4-yl)glycerol 3-phosphate + 1-(5'-Phosphoribosyl)-5-amino-4-imidazolecarboxamide + L-Glutamate (R04558, EC 4.3.2.10). Catalysed by imidazole glycerol-phosphate synthase subunit HisF: hisF (AVXHC19_10630); imidazole glycerol-phosphate synthase subunit HisH: hisH (AVXHC19_10490).
Step 6: D-erythro-1-(Imidazol-4-yl)glycerol 3-phosphate => 3-(Imidazol-4-yl)-2-oxopropyl phosphate. D-erythro-1-(Imidazol-4-yl)glycerol 3-phosphate <=> 3-(Imidazol-4-yl)-2-oxopropyl phosphate + H2O (R03457, EC 4.2.1.19). Catalysed by imidazoleglycerol-phosphate dehydratase: hisB (AVXHC19_10480).
Step 7: 3-(Imidazol-4-yl)-2-oxopropyl phosphate => L-Histidinol phosphate. Reaction R03243.
Step 8: L-Histidinol phosphate => L-Histidinol. Reaction R03013.
Step 9: L-Histidinol => L-Histidinal. L-Histidinol + NAD+ <=> L-Histidinal + NADH + H+ (R03012, EC 1.1.1.23). Catalysed by histidinol dehydrogenase: hisD (AVXHC19_10420).
Step 10: L-Histidinal => L-Histidine. L-Histidinal + H2O + NAD+ <=> L-Histidine + NADH + H+ (R01163, EC 1.1.1.23). Catalysed by histidinol dehydrogenase: hisD.

Glycolysis, core module involving three-carbon compounds (module M00002, complete in this genome):
Step 1: Glycerone phosphate <=> D-Glyceraldehyde 3-phosphate. D-Glyceraldehyde 3-phosphate <=> Glycerone phosphate (R01015, EC 5.3.1.1). Catalysed by triosephosphate isomerase (TIM): tpiA (AVXHC19_13080).
Step 2: D-Glyceraldehyde 3-phosphate <=> 3-Phospho-D-glyceroyl phosphate. D-Glyceraldehyde 3-phosphate + Orthophosphate + NAD+ <=> 3-Phospho-D-glyceroyl phosphate + NADH + H+ (R01061, EC 1.2.1.12). Catalysed by glyceraldehyde 3-phosphate dehydrogenase (phosphorylating): gap (AVXHC19_46700).
Step 3: 3-Phospho-D-glyceroyl phosphate <=> 3-Phospho-D-glycerate. Reaction R01512.
Step 4: 3-Phospho-D-glycerate <=> 2-Phospho-D-glycerate. 2-Phospho-D-glycerate <=> 3-Phospho-D-glycerate (R01518, EC 5.4.2.11). Catalysed by 2,3-bisphosphoglycerate-dependent phosphoglycerate mutase: gpmA (AVXHC19_39100).
Step 5: 2-Phospho-D-glycerate <=> Phosphoenolpyruvate. 2-Phospho-D-glycerate <=> Phosphoenolpyruvate + H2O (R00658, EC 4.2.1.11). Catalysed by enolase 1/2/3: eno (AVXHC19_13680).
Step 6: Phosphoenolpyruvate => Pyruvate. ATP + Pyruvate <=> ADP + Phosphoenolpyruvate (R00200, EC 2.7.1.40). Catalysed by pyruvate kinase: pyk (AVXHC19_46630).

Tryptophan biosynthesis, chorismate => tryptophan (module M00023, complete in this genome):
Step 1: Chorismate => Anthranilate. Chorismate + Ammonia <=> Anthranilate + Pyruvate + H2O (R00985, EC 4.1.3.27). Catalysed by anthranilate synthase component I: trpE (AVXHC19_05350). Alternatively: Chorismate + L-Glutamine <=> Anthranilate + Pyruvate + L-Glutamate (R00986, EC 4.1.3.27). Catalysed by anthranilate synthase component I: trpE.
Step 2: Anthranilate => N-(5-Phospho-D-ribosyl)anthranilate. Reaction R01073.
Step 3: N-(5-Phospho-D-ribosyl)anthranilate => 1-(2-Carboxyphenylamino)-1-deoxy-D-ribulose 5-phosphate. Reaction R03509.
Step 4: 1-(2-Carboxyphenylamino)-1-deoxy-D-ribulose 5-phosphate => Indoleglycerol phosphate. 1-(2-Carboxyphenylamino)-1-deoxy-D-ribulose 5-phosphate <=> Indoleglycerol phosphate + CO2 + H2O (R03508, EC 4.1.1.48). Catalysed by indole-3-glycerol phosphate synthase: trpC (AVXHC19_05820).
Step 5: Indoleglycerol phosphate => L-Tryptophan. L-Serine + Indoleglycerol phosphate <=> L-Tryptophan + D-Glyceraldehyde 3-phosphate + H2O (R02722, EC 4.2.1.20). Catalysed by tryptophan synthase alpha chain: trpA (AVXHC19_12590).

Ornithine biosynthesis, glutamate => ornithine (module M00028, complete in this genome):
Step 1: L-Glutamate => N-Acetyl-L-glutamate. Acetyl-CoA + L-Glutamate <=> CoA + N-Acetyl-L-glutamate (R00259, EC 2.3.1.1). Catalysed by amino-acid N-acetyltransferase: argA (AVXHC19_27720).
Step 2: N-Acetyl-L-glutamate => N-Acetyl-L-glutamate 5-phosphate. ATP + N-Acetyl-L-glutamate <=> ADP + N-Acetyl-L-glutamate 5-phosphate (R02649, EC 2.7.2.8). Catalysed by acetylglutamate kinase: argB (AVXHC19_41580).
Step 3: N-Acetyl-L-glutamate 5-phosphate => N-Acetyl-L-glutamate 5-semialdehyde. N-Acetyl-L-glutamate 5-semialdehyde + Orthophosphate + NADP+ <=> N-Acetyl-L-glutamate 5-phosphate + NADPH + H+ (R03443, EC 1.2.1.38). Catalysed by N-acetyl-gamma-glutamyl-phosphate reductase: argC_1 (AVXHC19_02720), argC_2 (AVXHC19_47720).
Step 4: N-Acetyl-L-glutamate 5-semialdehyde => N-Acetylornithine. Reaction R02283.
Step 5: N-Acetylornithine => L-Ornithine. N-Acetylornithine + H2O <=> Acetate + L-Ornithine (R00669, EC 3.5.1.16). Catalysed by acetylornithine deacetylase: argE (AVXHC19_07240).

Pentose phosphate pathway, non-oxidative phase, fructose-6P => ribose-5P (module M00007, complete in this genome):
Step 1: D-Fructose 6-phosphate + D-Glyceraldehyde 3-phosphate <=> D-Erythrose 4-phosphate + D-Xylulose 5-phosphate (R01067, EC 2.2.1.1). Catalysed by transketolase: tkt (AVXHC19_46690).
Step 2: D-Erythrose 4-phosphate + D-Fructose 6-phosphate <=> Sedoheptulose 7-phosphate + D-Glyceraldehyde 3-phosphate. Reaction R08575.
Step 3: Sedoheptulose 7-phosphate + D-Glyceraldehyde 3-phosphate <=> D-Ribose 5-phosphate + D-Xylulose 5-phosphate (R01641, EC 2.2.1.1). Catalysed by transketolase: tkt.
Step 4: D-Xylulose 5-phosphate <=> D-Ribulose 5-phosphate. D-Ribulose 5-phosphate <=> D-Xylulose 5-phosphate (R01529, EC 5.1.3.1). Catalysed by ribulose-phosphate 3-epimerase: rpe (AVXHC19_05260).
Step 5: D-Ribulose 5-phosphate <=> D-Ribose 5-phosphate. D-Ribose 5-phosphate <=> D-Ribulose 5-phosphate (R01056, EC 5.3.1.6). Catalysed by ribose 5-phosphate isomerase A: rpiA (AVXHC19_29100).

Phenylalanine biosynthesis, chorismate => phenylpyruvate => phenylalanine (module M00024, complete in this genome):
Step 1: Chorismate <=> Prephenate (R01715, EC 5.4.99.5). Catalysed by chorismate mutase / prephenate dehydratase: pheA (AVXHC19_20950).
Step 2: Prephenate => Phenylpyruvate. Prephenate <=> Phenylpyruvate + H2O + CO2 (R01373, EC 4.2.1.51, 4.2.1.91). Catalysed by cyclohexadienyl dehydratase: pheC (AVXHC19_28950); chorismate mutase / prephenate dehydratase: pheA.
Step 3: Phenylpyruvate => L-Phenylalanine. L-Phenylalanine + 2-Oxoglutarate <=> Phenylpyruvate + L-Glutamate (R00694, EC 2.6.1.1). Catalysed by aspartate aminotransferase: AVXHC19_29920.

Citrate cycle, first carbon oxidation, oxaloacetate => 2-oxoglutarate (module M00010, complete in this genome):
Step 1: Oxaloacetate + Acetyl-CoA => Citrate. Citrate + CoA <=> Acetyl-CoA + H2O + Oxaloacetate (R00351, EC 2.3.3.1, 2.3.3.5). Catalysed by citrate synthase: AVXHC19_22220; 2-methylcitrate synthase: prpC (AVXHC19_25940).
Step 2: Citrate => Isocitrate. Citrate <=> cis-Aconitate + H2O (R01325, EC 4.2.1.3). Catalysed by aconitate hydratase 2 / 2-methylisocitrate dehydratase: acnB (AVXHC19_30930); aconitate hydratase A / 2-methylisocitrate dehydratase: acn (AVXHC19_11920). Then: Isocitrate <=> cis-Aconitate + H2O (R01900, EC 4.2.1.3). Catalysed by aconitate hydratase 2 / 2-methylisocitrate dehydratase: acnB; aconitate hydratase A / 2-methylisocitrate dehydratase: acn. Alternatively: Citrate <=> Isocitrate (R01324, EC 4.2.1.3). Catalysed by aconitate hydratase 2 / 2-methylisocitrate dehydratase: acnB; aconitate hydratase A / 2-methylisocitrate dehydratase: acn.
Step 3: Isocitrate => 2-Oxoglutarate. Isocitrate + NADP+ <=> Oxalosuccinate + NADPH + H+ (R01899, EC 1.1.1.42). Catalysed by isocitrate dehydrogenase: icd (AVXHC19_27540). Then: Oxalosuccinate <=> 2-Oxoglutarate + CO2 (R00268, EC 1.1.1.42). Catalysed by isocitrate dehydrogenase: icd. Alternatively: Isocitrate + NADP+ <=> 2-Oxoglutarate + CO2 + NADPH + H+ (R00267, EC 1.1.1.42). Catalysed by isocitrate dehydrogenase: icd.

Proline biosynthesis, glutamate => proline (module M00015, complete in this genome):
Step 1: L-Glutamate => L-Glutamyl 5-phosphate. ATP + L-Glutamate <=> ADP + L-Glutamyl 5-phosphate (R00239, EC 2.7.2.11). Catalysed by glutamate 5-kinase: proB (AVXHC19_37510).
Step 2: L-Glutamyl 5-phosphate => L-Glutamate 5-semialdehyde. Reaction R03313.
Step 3: L-Glutamate 5-semialdehyde => (S)-1-Pyrroline-5-carboxylate. L-Glutamate 5-semialdehyde <=> (S)-1-Pyrroline-5-carboxylate + H2O (R03314). Non-enzymatic.
Step 4: (S)-1-Pyrroline-5-carboxylate => L-Proline. L-Proline + NADP+ <=> (S)-1-Pyrroline-5-carboxylate + NADPH + H+ (R01251, EC 1.5.1.2). Catalysed by pyrroline-5-carboxylate reductase: proC (AVXHC19_05990).

Urea cycle (module M00029, partly present):
Step 1: Ammonia => Carbamoyl phosphate. Reaction R00149.
Step 2: Carbamoyl phosphate + L-Ornithine => L-Citrulline. Carbamoyl phosphate + L-Ornithine <=> Orthophosphate + L-Citrulline (R01398, EC 2.1.3.3). Catalysed by ornithine carbamoyltransferase: argF (AVXHC19_12060).
Step 3: L-Citrulline + L-Aspartate => N-(L-Arginino)succinate. ATP + L-Citrulline + L-Aspartate <=> AMP + Diphosphate + N-(L-Arginino)succinate (R01954, EC 6.3.4.5). Catalysed by argininosuccinate synthase: argG (AVXHC19_18960).
Step 4: N-(L-Arginino)succinate => L-Arginine + Fumarate. Reaction R01086.
Step 5: L-Arginine => L-Ornithine + Urea. L-Arginine + H2O <=> L-Ornithine + Urea (R00551, EC 3.5.3.1). Catalysed by arginase: rocF (AVXHC19_01450).

Isoleucine biosynthesis, pyruvate => 2-oxobutanoate (module M00535, partly present):
Step 1: Pyruvate => (R)-2-Methylmalate. Reaction R07399.
Step 2: (R)-2-Methylmalate => 2-Methylmaleate. (R)-2-Methylmalate <=> 2-Methylmaleate + H2O (R03896, EC 4.2.1.35). Catalysed by 3-isopropylmalate/(R)-2-methylmalate dehydratase large subunit: leuC (AVXHC19_12690); 3-isopropylmalate/(R)-2-methylmalate dehydratase small subunit: leuD (AVXHC19_12670).
Step 3: 2-Methylmaleate => D-erythro-3-Methylmalate. 2-Methylmaleate + H2O <=> D-erythro-3-Methylmalate (R03898, EC 4.2.1.35). Catalysed by 3-isopropylmalate/(R)-2-methylmalate dehydratase large subunit: leuC; 3-isopropylmalate/(R)-2-methylmalate dehydratase small subunit: leuD.
Step 4: D-erythro-3-Methylmalate => 2-Oxobutanoate. 2-Oxobutanoate + CO2 + NADH + H+ <=> D-erythro-3-Methylmalate + NAD+ (R00994, EC 1.1.1.85). Catalysed by 3-isopropylmalate dehydrogenase: leuB (AVXHC19_12660).

Serine biosynthesis, glycerate-3P => serine (module M00020, partly present):
Step 1: 3-Phospho-D-glycerate <=> 3-Phosphonooxypyruvate. Reaction R01513.
Step 2: 3-Phosphonooxypyruvate <=> O-Phospho-L-serine. O-Phospho-L-serine + 2-Oxoglutarate <=> 3-Phosphonooxypyruvate + L-Glutamate (R04173, EC 2.6.1.52). Catalysed by phosphoserine aminotransferase: serC (AVXHC19_20960).
Step 3: O-Phospho-L-serine => L-Serine. O-Phospho-L-serine + H2O <=> L-Serine + Orthophosphate (R00582, EC 3.1.3.3). Catalysed by phosphoserine phosphatase: serB (AVXHC19_16950).

Further reactions:
* L-Cystathionine => L-Homocysteine. L-Cystathionine + H2O <=> L-Homocysteine + Ammonia + Pyruvate (R01286, EC 4.4.1.13). Catalysed by cysteine-S-conjugate beta-lyase: AVXHC19_23900.
* L-Homocysteine => L-Methionine. 5-Methyltetrahydrofolate + L-Homocysteine <=> Tetrahydrofolate + L-Methionine (R00946, EC 2.1.1.13). Catalysed by 5-methyltetrahydrofolate--homocysteine methyltransferase: metH (AVXHC19_02930).
* N-Acetyl-L-citrulline => L-Citrulline. N-Acetyl-L-citrulline + H2O <=> Acetate + L-Citrulline (R09107, EC 3.5.1.16). Catalysed by acetylornithine deacetylase: argE.
* L-Threonine => 2-Oxobutanoate. L-Threonine <=> 2-Oxobutanoate + Ammonia (R00996, EC 4.3.1.19). Catalysed by threonine dehydratase: AVXHC19_01940.
* L-Methionine => S-Adenosyl-L-methionine. Orthophosphate + Diphosphate + S-Adenosyl-L-methionine <=> ATP + L-Methionine + H2O (R00177, EC 2.5.1.6). Catalysed by S-adenosylmethionine synthetase: metK (AVXHC19_09960).
* D-Fructose 1,6-bisphosphate <=> D-Glyceraldehyde 3-phosphate. D-Fructose 1,6-bisphosphate <=> Glycerone phosphate + D-Glyceraldehyde 3-phosphate (R01068, EC 4.1.2.13). Catalysed by fructose-bisphosphate aldolase, class II: fba (AVXHC19_46580).
* 3-(4-Hydroxyphenyl)pyruvate => L-Tyrosine. L-Tyrosine + 2-Oxoglutarate <=> 3-(4-Hydroxyphenyl)pyruvate + L-Glutamate (R00734, EC 2.6.1.1). Catalysed by aspartate aminotransferase: AVXHC19_29920.
* L-Arogenate => L-Phenylalanine. L-Arogenate <=> L-Phenylalanine + H2O + CO2 (R00691, EC 4.2.1.51, 4.2.1.91). Catalysed by cyclohexadienyl dehydratase: pheC; chorismate mutase / prephenate dehydratase: pheA.
* L-Serine => O-Acetyl-L-serine. L-Serine + Acetyl-CoA <=> O-Acetyl-L-serine + CoA (R00586, EC 2.3.1.30). Catalysed by serine O-acetyltransferase: cysE (AVXHC19_32290).
* 3-Methyl-2-oxobutanoic acid => alpha-Isopropylmalate. alpha-Isopropylmalate + CoA <=> Acetyl-CoA + 3-Methyl-2-oxobutanoic acid + H2O (R01213, EC 2.3.3.13). Catalysed by 2-isopropylmalate synthase: leuA (AVXHC19_00290).
* alpha-Isopropylmalate => (2R,3S)-3-Isopropylmalate. (2R,3S)-3-Isopropylmalate <=> alpha-Isopropylmalate (R10170, EC 4.2.1.33). Catalysed by 3-isopropylmalate/(R)-2-methylmalate dehydratase large subunit: leuC; 3-isopropylmalate/(R)-2-methylmalate dehydratase small subunit: leuD.
* (2R,3S)-3-Isopropylmalate => 4-Methyl-2-oxopentanoate. (2R,3S)-3-Isopropylmalate + NAD+ <=> 4-Methyl-2-oxopentanoate + CO2 + NADH + H+ (R10052, EC 1.1.1.85). Catalysed by 3-isopropylmalate dehydrogenase: leuB.
* L-Aspartate <=> Oxaloacetate. L-Aspartate + 2-Oxoglutarate <=> Oxaloacetate + L-Glutamate (R00355, EC 2.6.1.1). Catalysed by aspartate aminotransferase: AVXHC19_29920.
* L-Aspartate => L-Asparagine. ATP + L-Aspartate + L-Glutamine + H2O <=> AMP + Diphosphate + L-Asparagine + L-Glutamate (R00578, EC 6.3.5.4). Catalysed by asparagine synthase (glutamine-hydrolysing): AVXHC19_11190.
* L-Glutamate => L-Glutamine. ATP + L-Glutamate + Ammonia <=> ADP + Orthophosphate + L-Glutamine (R00253, EC 6.3.1.2). Catalysed by glutamine synthetase: glnA (AVXHC19_15520).
* L-Threonine <=> Glycine. L-Threonine <=> Glycine + Acetaldehyde (R00751, EC 4.1.2.48). Catalysed by threonine aldolase: ltaE (AVXHC19_06350).
* L-Serine => Pyruvate. L-Serine <=> Pyruvate + Ammonia (R00220, EC 4.3.1.19). Catalysed by threonine dehydratase: AVXHC19_01940.
* 2-Oxoglutarate <=> L-Glutamate. L-Alanine + 2-Oxoglutarate <=> Pyruvate + L-Glutamate (R00258, EC 2.6.1.2). Catalysed by alanine-synthesizing transaminase: AVXHC19_12830.
* (S)-1-Pyrroline-5-carboxylate => L-Proline. L-Proline + NAD+ <=> (S)-1-Pyrroline-5-carboxylate + NADH + H+ (R01248, EC 1.5.1.2). Catalysed by pyrroline-5-carboxylate reductase: proC.
* L-Phenylalanine => L-Tyrosine. Tetrahydrobiopterin + L-Phenylalanine + Oxygen <=> Dihydrobiopterin + L-Tyrosine + H2O (R01795, EC 1.14.16.1). Catalysed by phenylalanine-4-hydroxylase: phhA (AVXHC19_42140).
* O-Acetyl-L-serine => S-Sulfo-L-cysteine. O-Acetyl-L-serine + Thiosulfate <=> S-Sulfo-L-cysteine + Acetate (R03132, EC 2.5.1.144). Catalysed by S-sulfo-L-cysteine synthase (O-acetyl-L-serine-dependent): cysM (AVXHC19_33130).
* L-Histidinol => L-Histidine. L-Histidinol + 2 NAD+ + H2O <=> L-Histidine + 2 NADH + 2 H+ (R01158, EC 1.1.1.23). Catalysed by histidinol dehydrogenase: hisD.

Modules complete in this genome:
* Valine/isoleucine biosynthesis, pyruvate => valine / 2-oxobutanoate => isoleucine (M00019)
* Cysteine biosynthesis, serine => cysteine (M00021)
* Shikimate pathway, phosphoenolpyruvate + erythrose-4P => chorismate (M00022)
* Tryptophan biosynthesis, chorismate => tryptophan (M00023)
* Phenylalanine biosynthesis, chorismate => phenylpyruvate => phenylalanine (M00024)
* Tyrosine biosynthesis, chorismate => HPP => tyrosine (M00025)
* Histidine biosynthesis, PRPP => histidine (M00026)
* Ornithine biosynthesis, glutamate => ornithine (M00028)
* Citrate cycle, first carbon oxidation, oxaloacetate => 2-oxoglutarate (M00010)
* Glycolysis, core module involving three-carbon compounds (M00002)
* Pentose phosphate pathway, non-oxidative phase, fructose-6P => ribose-5P (M00007)
* Proline biosynthesis, glutamate => proline (M00015)
* Lysine biosynthesis, succinyl-DAP pathway, aspartate => lysine (M00016)
* Isoleucine biosynthesis, threonine => 2-oxobutanoate => isoleucine (M00570)
* Leucine biosynthesis, 2-oxoisovalerate => 2-oxoisocaproate (M00432)
